One subsystem of Lactobacillus paracollinoides strain TMW 1.1994 (Tjmoutinho/Lactobacillus), a genome-scale metabolic model of Secundilactobacillus paracollinoides: 8 reactions and 7 genes.
The model file names no subsystems; reactions are grouped by the subsystem or pathway that their identifiers have in BiGG, VMH, KEGG or MetaCyc, so a group may be only a fragment of its pathway.

1. D-ribulose 5-phosphate formate-lyase (L-3,4-dihydroxybutan-2-one 4-phosphate-forming), EC 4.1.99.12
   D-Ribulose5-phosphate -> Formate + H+ + 3-4-dihydroxy-2-butanone4-phosphate  (cytosol)
   Genes: 240427_._20_._peg_._2727 and 240427_._20_._peg_._2727

2. 5-amino-6-(D-ribitylamino)uracil butanedionetransferase, EC 2.5.1.78
   4--1-D-Ribitylamino-5-aminouracil + 3-4-dihydroxy-2-butanone4-phosphate <-> 2 H2O + Phosphate + H+ + 6-7-Dimethyl-8--1-D-ribityllumazine  (cytosol)
   Genes: 240427_._20_._peg_._2728

3. 6,7-Dimethyl-8-(1-D-ribityl)lumazine:6,7-dimethyl-8-(1-D-ribityl)lumazine 2,3-butanediyltransferase, EC 2.5.1.9
   H+ + 2 6-7-Dimethyl-8--1-D-ribityllumazine -> Riboflavin + 4--1-D-Ribitylamino-5-aminouracil  (cytosol)
   Genes: 240427_._20_._peg_._2726

4. ATP:riboflavin 5'-phosphotransferase, EC 2.7.1.26
   ATP + Riboflavin <-> ADP + FMN + H+  (cytosol)
   Genes: (240427_._20_._peg_._1043 or 240427_._20_._peg_._2752) and (240427_._20_._peg_._1043 or 240427_._20_._peg_._2752)

5. ATP:FMN adenylyltransferase, EC 2.7.7.2
   ATP + FMN -> PPi + FAD  (cytosol)
   Genes: (240427_._20_._peg_._1043 or 240427_._20_._peg_._2752) and (240427_._20_._peg_._1043 or 240427_._20_._peg_._2752)

6. GTP 7,8-8,9-dihydrolase (diphosphate-forming), EC 3.5.4.25
   3 H2O + GTP -> PPi + Formate + 3 H+ + 2,5-Diamino-6-(5'-phosphoribosylamino)-4-pyrimidineone  (cytosol)
   Genes: 240427_._20_._peg_._2727

7. 2,5-Diamino-6-hydroxy-4-(5-phosphoribosylamino)-pyrimidine 2-aminohydrolase, EC 3.5.4.26
   H2O + H+ + 2,5-Diamino-6-(5'-phosphoribosylamino)-4-pyrimidineone -> NH3 + 5-Amino-6--5-phosphoribosylaminouracil  (cytosol)
   Genes: (240427_._20_._peg_._2725 and 240427_._20_._peg_._2725) or 240427_._20_._peg_._2497

8. 5-amino-6-(5-phosphoribitylamino)uracil:NADP+ 1'-oxidoreductase, EC 1.1.1.193
   NADP + 5-Amino-6--5-phosphoribitylaminouracil <-> NADPH + H+ + 5-Amino-6--5-phosphoribosylaminouracil  (cytosol)
   Genes: 240427_._20_._peg_._2725 or 240427_._20_._peg_._2725

Subsystem: Riboflavin metabolism